Beta-alanine metabolism in Staphylococcus aureus M0799
Subsystem of AGORA2 Staphylococcus aureus M0799, a genome-scale metabolic model of Staphylococcus aureus M0799, version 2.01. It holds 4 reactions and 3 genes.

- 4-Aminobutanal + H2O + NAD+ → 4-Aminobutanoate + 2 H+ + NADH in the cytosol. Aminobutyraldehyde Dehydrogenase (EC 1.2.1.-, 1.2.1.19, 1.2.1.3), encoded by U3I_RS05085 or U3I_RS04180.
- 4-Aminobutanal + H2O + NADP+ ⇌ 4-Aminobutanoate + 2 H+ + NADPH in the cytosol. 4-Aminobutyraldehyde:nad[c]+ oxidoreductase (EC 1.2.1.3), encoded by U3I_RS04180 or U3I_RS05085.
- L-aspartate + H+ → beta-alanine + CO2 in the cytosol. Aspartate 1-Decarboxylase (EC 4.1.1.11, 4.1.1.15), encoded by 1158698.3.657.peg.
- beta-Aminopropion aldehyde + H2O + NAD+ → beta-alanine + 2 H+ + NADH in the cytosol. Beta-Aminopropion Aldehyde:NAD+ Oxidoreductase, encoded by U3I_RS05085 or U3I_RS04180.

Genes: U3I_RS05085, U3I_RS04180, 1158698.3.657.peg